Carnobacterium_maltaromaticum_A35_bc79_testmultiplegenomes (TheMEMOLab/SalmonMicrobialGenomeAtlas_SMGA): Streptomycin biosynthesis
Organism: Carnobacterium maltaromaticum
7 reactions and 15 genes.
The model file names no subsystems; reactions are grouped by the subsystem or pathway that their identifiers have in BiGG, VMH, KEGG or MetaCyc, so a group may be only a fragment of its pathway.

- ATP + D-Glucose ⇌ ADP + H+ + D-Glucose 6-phosphate in the cytosol. ATP D glucose 6 phosphotransferase (EC 2.7.1.1, 2.7.1.2), encoded by Carnobacterium_maltaromaticum_A35_bc79__testmultiplegenomes.RAST.CDS.2431.
- H2O + 1D-myo-Inositol 3-phosphate → Phosphate + Myo-Inositol in the cytosol. 1D myo Inositol 3 phosphate phosphohydrolase (EC 3.1.3.25), encoded by Carnobacterium_maltaromaticum_A35_bc79__testmultiplegenomes.RAST.CDS.1627 or Carnobacterium_maltaromaticum_A35_bc79__testmultiplegenomes.RAST.CDS.1626.
- NAD+ + Myo-Inositol ⇌ H+ + NADH + 2-Inosose in the cytosol. myo Inositol NAD plus 2 oxidoreductase (EC 1.1.1.18), encoded by (Carnobacterium_maltaromaticum_A35_bc79__testmultiplegenomes.RAST.CDS.2679 or Carnobacterium_maltaromaticum_A35_bc79__testmultiplegenomes.RAST.CDS.2678 or Carnobacterium_maltaromaticum_A35_bc79__testmultiplegenomes.RAST.CDS.865) or (Carnobacterium_maltaromaticum_A35_bc79__testmultiplegenomes.RAST.CDS.2676 or Carnobacterium_maltaromaticum_A35_bc79__testmultiplegenomes.RAST.CDS.2675 or Carnobacterium_maltaromaticum_A35_bc79__testmultiplegenomes.RAST.CDS.860 or Carnobacterium_maltaromaticum_A35_bc79__testmultiplegenomes.RAST.CDS.859) or (Carnobacterium_maltaromaticum_A35_bc79__testmultiplegenomes.RAST.CDS.2678 or Carnobacterium_maltaromaticum_A35_bc79__testmultiplegenomes.RAST.CDS.2679 or Carnobacterium_maltaromaticum_A35_bc79__testmultiplegenomes.RAST.CDS.865).
- D-Glucose 1-phosphate + DTTP → Diphosphate + DTDPglucose in the cytosol. dTTP alpha D glucose 1 phosphate thymidylyltransferase (EC 2.7.7.24), encoded by Carnobacterium_maltaromaticum_A35_bc79__testmultiplegenomes.RAST.CDS.3168 or Carnobacterium_maltaromaticum_A35_bc79__testmultiplegenomes.RAST.CDS.3167.
- DTDPglucose → H2O + DTDP-4-dehydro-6-deoxy-D-glucose in the cytosol. dTDPglucose 4 6 hydro lyase (EC 4.2.1.46), encoded by Carnobacterium_maltaromaticum_A35_bc79__testmultiplegenomes.RAST.CDS.3165.
- DTDP-4-dehydro-6-deoxy-D-glucose ⇌ DTDP-4-dehydro-6-deoxy-L-mannose in the cytosol. dTDP 4 dehydro 6 deoxy D glucose 3 5 epimerase (EC 5.1.3.13), encoded by Carnobacterium_maltaromaticum_A35_bc79__testmultiplegenomes.RAST.CDS.3166.
- NADP+ + DTDP-L-rhamnose ⇌ H+ + NADPH + DTDP-4-dehydro-6-deoxy-L-mannose in the cytosol. dTDP 6 deoxy L mannose NADP plus 4 oxidoreductase (EC 1.1.1.133), encoded by Carnobacterium_maltaromaticum_A35_bc79__testmultiplegenomes.RAST.CDS.3164.